L-arginine biosynthesis IV (archaebacteria) in an organism or community that the file does not name
Subsystem of CG (cumbof/muODE), a genome-scale metabolic model of an organism or community that the file does not name. It holds 5 reactions and 6 genes.

- H2O + 2 ATP + L-Glutamine + H2CO3 -> Phosphate + 2 H+ + 2 ADP + L-Glutamate + Carbamoylphosphate in the cytosol. hydrogen-carbonate:L-glutamine amido-ligase (ADP-forming, carbamate-phosphorylating) (EC 6.3.5.5), encoded by CP102272_1_4294 and CP102272_1_4295.
- Carbamoylphosphate + Ornithine -> Phosphate + H+ + Citrulline in the cytosol. Carbamoyl-phosphate:L-ornithine carbamoyltransferase (EC 2.1.3.3), encoded by CP102272_1_3926 or CP102272_1_520.
- ATP + L-Aspartate + Citrulline -> PPi + 2 H+ + AMP + L-Argininosuccinate in the cytosol. L-Citrulline:L-aspartate ligase (AMP-forming) (EC 6.3.4.5), encoded by CP102272_1_1565.
- L-Argininosuccinate <-> Fumarate + L-Arginine in the cytosol. 2-(Nomega-L-arginino)succinate arginine-lyase (fumarate-forming) (EC 4.3.2.1), encoded by CP102272_1_1556.
- NH3 + 2 ATP + H2CO3 -> Phosphate + 2 H+ + 2 ADP + Carbamoylphosphate in the cytosol. rxn07456 (EC 6.3.5.5), encoded by CP102272_1_4294 and CP102272_1_4295.

Genes: CP102272_1_4294, CP102272_1_4295, CP102272_1_1556, CP102272_1_3926, CP102272_1_520, CP102272_1_1565